Valine, leucine, and isoleucine metabolism in Streptococcus agalactiae GB00653
Subsystem of AGORA2 Streptococcus agalactiae GB00653, a genome-scale metabolic model of Streptococcus agalactiae GB00653, version 2.01. It holds 12 reactions and 6 genes.

- proton + 2 Pyruvate => (S)-2-Acetolactate + Carbon dioxide in the cytosol. acetolactate synthase (EC 2.2.1.6), encoded by WP_000140346.1.
- proton + Pyruvate + Thiamine diphosphate => Carbon dioxide + Hydroxy ethyl Thiamin diphosphate in the cytosol. pyruvatethiamin diphosphate acetaldehydetransferase (EC 2.2.1.6), encoded by SAG0336_RS119120 or WP_000140346.1.
- 3-hydroxy-2-methylpropanoate + Nicotinamide adenine dinucleotide => 2-methyl-3-oxopropanoate + proton + Nicotinamide adenine dinucleotide - reduced in the cytosol. 3 hydroxyisobutyrate dehydrogenase (EC 1.1.1.31), encoded by SAG0336_RS120420.
- 2-Oxoglutarate + L-isoleucine <=> 3-methyl-2-oxopentanoate + L-glutamate in the cytosol. Isoleucine Transaminase (EC 2.6.1.42), encoded by 1154927.3.2008_18.peg.
- 3-methyl-2-oxopentanoate + Coenzyme A + Nicotinamide adenine dinucleotide => 2-methylbutanoyl-CoA(4-) + Carbon dioxide + Nicotinamide adenine dinucleotide - reduced in the cytosol. 2-oxoisovalerate dehydrogenase (acylating; 3-methyl-2-oxopentanoate) (EC 1.2.1.25), no gene assigned.
- 2-Oxoglutarate + L-leucine <=> 4-methyl-2-oxopentanoate + L-glutamate in the cytosol. Leucine Transaminase (EC 2.6.1.42, 2.6.1.6, 2.6.1.67), encoded by 1154927.3.2008_18.peg.
- 4-methyl-2-oxopentanoate + Coenzyme A + Nicotinamide adenine dinucleotide <=> Carbon dioxide + Isovaleryl-CoA + Nicotinamide adenine dinucleotide - reduced in the cytosol. 2-oxoisovalerate dehydrogenase (acylating; 4-methyl-2-oxopentaoate) (EC 1.2.1.25), no gene assigned.
- 2-Oxoglutarate + L-valine <=> 3-methyl-2-oxobutanoate + L-glutamate in the cytosol. Valine Transaminase (EC 2.6.1.42, 2.6.1.6), encoded by 1154927.3.2008_18.peg.
- (S)-2-Aceto-2-hydroxybutanoate + proton + Nicotinamide adenine dinucleotide phosphate - reduced <=> (R)-2,3-Dihydroxy-3-methylpentanoate + Nicotinamide adenine dinucleotide phosphate in the cytosol. ketol-acid reductoisomerase (2-Acetolactate) (EC 1.1.1.86), no gene assigned.
- (R)-2,3-Dihydroxy-3-methylpentanoate => 3-methyl-2-oxopentanoate + Water in the cytosol. Dihydroxy-acid dehydratase (2,3-dihydroxy-3-methylpentanoate) (EC 4.2.1.9), no gene assigned.
- 2-methylacetoacetyl-CoA(4-) + Coenzyme A => Acetyl-CoA + Propanoyl-CoA in the cytosol. 2-Methylacetyl-CoA thiolase (EC 2.3.1.16), encoded by SAG0336_RS115865.
- L-erythro-3-Methylmalyl-CoA <=> Water + proton + Mesaconyl-CoA in the cytosol. (2R,3S)-2-methylmalyl-CoA hydro-lyase (2-methylfumaryl-CoA-forming), encoded by WP_000667365.1.

Genes: WP_000140346.1, SAG0336_RS119120, SAG0336_RS120420, 1154927.3.2008_18.peg, SAG0336_RS115865, WP_000667365.1